# Cardiolipin Biosynthesis CL(20:4(5Z,8Z,11Z,14Z)/22:5(4Z,7Z,10Z,13Z,16Z)/22:6(4Z,7Z,10Z,13Z,16Z,19Z)/18:0) (SMP0254064, PW255832)

Organism: Homo sapiens
Category: Metabolite Pathway / Metabolic

## Description
Cardiolipin (CL) is an important component of the inner mitochondrial membrane where it constitutes about 20% of the total lipid composition. It is essential for the optimal function of numerous enzymes that are involved in mitochondrial energy metabolism (Wikipedia). Cardiolipin biosynthesis occurs mainly in the mitochondria, but there also exists an alternative synthesis route for CDP-diacylglycerol that takes place in the endoplasmic reticulum. This second route may supplement this pathway. All membrane-localized enzymes are coloured dark green in the image. First, dihydroxyacetone phosphate (or glycerone phosphate) from glycolysis is used by the cytosolic enzyme glycerol-3-phosphate dehydrogenase [NAD(+)] to synthesize sn-glycerol 3-phosphate. Second, the mitochondrial outer membrane enzyme glycerol-3-phosphate acyltransferase esterifies an acyl-group to the sn-1 position of sn-glycerol 3-phosphate to form 1-acyl-sn-glycerol 3-phosphate (lysophosphatidic acid or LPA). Third, the enzyme 1-acyl-sn-glycerol-3-phosphate acyltransferase converts LPA into phosphatidic acid (PA or 1,2-diacyl-sn-glycerol 3-phosphate) by esterifying an acyl-group to the sn-2 position of the glycerol backbone. PA is then transferred to the inner mitochondrial membrane to continue cardiolipin synthesis. Fourth, magnesium-dependent phosphatidate cytidylyltransferase catalyzes the conversion of PA into CDP-diacylglycerol. Fifth, CDP-diacylglycerol--glycerol-3-phosphate 3-phosphatidyltransferase synthesizes phosphatidylglycerophosphate (PGP). Sixth, phosphatidylglycerophosphatase and protein-tyrosine phosphatase dephosphorylates PGP to form phosphatidylglycerol (PG). Last, cardiolipin synthase catalyzes the synthesis of cardiolipin by transferring a phosphatidyl group from a second CDP-diacylglycerol to PG. It requires a divalent metal cation cofactor.

## Proteins
Glycerol-3-phosphate dehydrogenase [NAD(+)], cytoplasmic (GPD1, P21695); 1-Acyl-sn-glycerol-3-phosphate acyltransferase epsilon (AGPAT5, Q9NUQ2); Phosphatidate cytidylyltransferase 2 (CDS2, O95674); CDP-diacylglycerol--glycerol-3-phosphate 3-phosphatidyltransferase, mitochondrial (PGS1, Q32NB8); Phosphatidylglycerophosphatase and protein-tyrosine phosphatase 1 (PTPMT1, Q8WUK0); Cardiolipin synthase (CRLS1, Q9UJA2); Glycerol-3-phosphate acyltransferase

## Genes in the diagram
GPAM

## Metabolites
Arachidonyl-CoA; CDP-DG(20:4(5Z,8Z,11Z,14Z)/22:5(4Z,7Z,10Z,13Z,16Z)); CDP-DG(22:6(4Z,7Z,10Z,13Z,16Z,19Z)/18:0); Coenzyme A; Cytidine monophosphate; Cytidine triphosphate; Dihydroxyacetone phosphate; Glycerol 3-phosphate; Hydrogen Ion; LysoPA(20:4(5Z,8Z,11Z,14Z)/0:0); NAD; NADH; Osbondoyl-CoA; PA(20:4(5Z,8Z,11Z,14Z)/22:5(4Z,7Z,10Z,13Z,16Z)); PG(16:0/16:0); PGP(20:4(5Z,8Z,11Z,14Z)/22:5(4Z,7Z,10Z,13Z,16Z)); Phosphate; Pyrophosphate; Water

## Reactions among these elements
1. Dihydroxyacetone phosphate + NADH => Glycerol 3-phosphate + NAD; catalyst: Glycerol-3-phosphate dehydrogenase [NAD(+)], cytoplasmic (GPD1)
2. Arachidonyl-CoA + Glycerol 3-phosphate => Coenzyme A + LysoPA(20:4(5Z,8Z,11Z,14Z)/0:0); catalyst: Glycerol-3-phosphate acyltransferase (GPAM)
3. LysoPA(20:4(5Z,8Z,11Z,14Z)/0:0) + Osbondoyl-CoA => PA(20:4(5Z,8Z,11Z,14Z)/22:5(4Z,7Z,10Z,13Z,16Z)) + Coenzyme A; catalyst: 1-Acyl-sn-glycerol-3-phosphate acyltransferase epsilon (AGPAT5)
4. Cytidine triphosphate + PA(20:4(5Z,8Z,11Z,14Z)/22:5(4Z,7Z,10Z,13Z,16Z)) => Pyrophosphate + CDP-DG(20:4(5Z,8Z,11Z,14Z)/22:5(4Z,7Z,10Z,13Z,16Z)); catalyst: Phosphatidate cytidylyltransferase 2 (CDS2)
5. CDP-DG(20:4(5Z,8Z,11Z,14Z)/22:5(4Z,7Z,10Z,13Z,16Z)) + Glycerol 3-phosphate => PGP(20:4(5Z,8Z,11Z,14Z)/22:5(4Z,7Z,10Z,13Z,16Z)) + Cytidine monophosphate; catalyst: CDP-diacylglycerol--glycerol-3-phosphate 3-phosphatidyltransferase, mitochondrial (PGS1)

## References
PMID 16678169, PMID 21173190, PMID 22409430, PMID 16460752, PMID 24549054, PMID 7772607, PMID 14702039, PMID 17974005